A KEGG organism pathway
Organism: Mycobacterium tuberculosis BT2 (Prokaryotes > Bacteria > Actinomycetota > Mycobacterium)
The steps and any description are KEGG's general ones. This genome's genes are matched to them by orthology.

Reaction sequence 1 (genes listed for only part of it):
Step 1: Sulfur-carrier protein => Adenylyl-[sulfur-carrier protein]. Reaction R07459. No gene is listed for this step.
Step 2: Adenylyl-[sulfur-carrier protein] => Thiocarboxy-[sulfur-carrier protein]. Reaction R07461. No gene is listed for this step.
Step 3: New starting compound: Glycine => Iminoglycine. Glycine + Oxygen <=> Iminoglycine + Hydrogen peroxide (R07463, EC 1.4.3.19). Catalysed by glycine oxidase: thiO (HKBT2_0431).
Step 4: 1-Deoxy-D-xylulose 5-phosphate + Iminoglycine + Thiocarboxy-[sulfur-carrier protein] => 2-[(2R,5Z)-2-Carboxy-4-methylthiazol-5(2H)-ylidene]ethyl phosphate. 1-Deoxy-D-xylulose 5-phosphate + Iminoglycine + Thiocarboxy-[sulfur-carrier protein] <=> 2-[(2R,5Z)-2-Carboxy-4-methylthiazol-5(2H)-ylidene]ethyl phosphate + Sulfur-carrier protein + 2 H2O (R10247, EC 2.8.1.10). Catalysed by thiazole synthase: thiG (HKBT2_0433).
Step 5: 2-[(2R,5Z)-2-Carboxy-4-methylthiazol-5(2H)-ylidene]ethyl phosphate => 2-(2-Carboxy-4-methylthiazol-5-yl)ethyl phosphate. Reaction R09977. No gene is listed for this step.
Step 6: New starting compound: Aminoimidazole ribotide => 4-Amino-2-methyl-5-(phosphooxymethyl)pyrimidine. Aminoimidazole ribotide + S-Adenosyl-L-methionine <=> 4-Amino-2-methyl-5-(phosphooxymethyl)pyrimidine + 5'-Deoxyadenosine + L-Methionine + Formate + CO (R03472, EC 4.1.99.17). Catalysed by phosphomethylpyrimidine synthase: thiC (HKBT2_0440).
Step 7: 4-Amino-2-methyl-5-(phosphooxymethyl)pyrimidine => 4-Amino-5-hydroxymethyl-2-methylpyrimidine diphosphate. ATP + 4-Amino-2-methyl-5-(phosphooxymethyl)pyrimidine <=> ADP + 4-Amino-5-hydroxymethyl-2-methylpyrimidine diphosphate (R04509, EC 2.7.4.7). Catalysed by hydroxymethylpyrimidine/phosphomethylpyrimidine kinase: thiD (HKBT2_0439).
Step 8: 4-Amino-5-hydroxymethyl-2-methylpyrimidine diphosphate + 2-(2-Carboxy-4-methylthiazol-5-yl)ethyl phosphate => Thiamin monophosphate. 4-Amino-5-hydroxymethyl-2-methylpyrimidine diphosphate + 2-(2-Carboxy-4-methylthiazol-5-yl)ethyl phosphate <=> Thiamin monophosphate + Diphosphate + CO2 (R10712, EC 2.5.1.3). Catalysed by thiamine-phosphate pyrophosphorylase: thiE (HKBT2_0430).
Step 9: Thiamin monophosphate => Thiamin diphosphate. ATP + Thiamin monophosphate <=> ADP + Thiamin diphosphate (R00617, EC 2.7.4.16). Catalysed by thiamine-monophosphate kinase: thiL (HKBT2_3132).

Reaction sequence 2 (genes listed for only part of it):
Step 1: 5-(2-Hydroxyethyl)-4-methylthiazole => 4-Methyl-5-(2-phosphooxyethyl)thiazole. Reaction R04448. No gene is listed for this step.
Step 2: New starting compound: 4-Amino-5-hydroxymethyl-2-methylpyrimidine => 4-Amino-2-methyl-5-(phosphooxymethyl)pyrimidine. ATP + 4-Amino-5-hydroxymethyl-2-methylpyrimidine <=> ADP + 4-Amino-2-methyl-5-(phosphooxymethyl)pyrimidine (R03471, EC 2.7.1.49). Catalysed by hydroxymethylpyrimidine/phosphomethylpyrimidine kinase: thiD.
Step 3: 4-Amino-2-methyl-5-(phosphooxymethyl)pyrimidine => 4-Amino-5-hydroxymethyl-2-methylpyrimidine diphosphate. Reaction R04509 (thiD), as in step 7 of reaction sequence 1.
Step 4: 4-Amino-5-hydroxymethyl-2-methylpyrimidine diphosphate + 4-Methyl-5-(2-phosphooxyethyl)thiazole => Thiamin monophosphate. 4-Amino-5-hydroxymethyl-2-methylpyrimidine diphosphate + 4-Methyl-5-(2-phosphooxyethyl)thiazole <=> Diphosphate + Thiamin monophosphate (R03223, EC 2.5.1.3). Catalysed by thiamine-phosphate pyrophosphorylase: thiE.

Further reactions:
Thiamin monophosphate => Thiamine. Thiamin monophosphate + H2O <=> Thiamine + Orthophosphate (R02135, EC 3.1.3.100). Catalysed by ribosome biogenesis GTPase / thiamine phosphate phosphatase: HKBT2_3412.
Thiamin diphosphate => Thiamin monophosphate. Thiamin diphosphate + H2O <=> Thiamin monophosphate + Orthophosphate (R00615, EC 3.6.1.-). Catalysed by ribosome biogenesis GTPase / thiamine phosphate phosphatase: HKBT2_3412.
Thiamin diphosphate => Thiamin triphosphate. Thiamin diphosphate + ADP <=> Thiamin triphosphate + AMP (R11319, EC 2.7.4.3). Catalysed by adenylate kinase: adk (HKBT2_0770).
D-Glyceraldehyde 3-phosphate + Pyruvate => 1-Deoxy-D-xylulose 5-phosphate. Pyruvate + D-Glyceraldehyde 3-phosphate <=> 1-Deoxy-D-xylulose 5-phosphate + CO2 (R05636, EC 2.2.1.7). Catalysed by 1-deoxy-D-xylulose-5-phosphate synthase: dxs1 (HKBT2_2828), HKBT2_3575.
[Enzyme]-cysteine + L-Cysteine => [Enzyme]-S-sulfanylcysteine. [Enzyme]-cysteine + L-Cysteine <=> [Enzyme]-S-sulfanylcysteine + L-Alanine (R07460, EC 2.8.1.7). Catalysed by cysteine desulfurase: iscS (HKBT2_3184).

This pathway is Thiamine metabolism - Mycobacterium tuberculosis BT2.
KEGG pathway mtuu00730
Class: Metabolism > Metabolism of cofactors and vitamins
